One subsystem of Mus musculus (SchroederLabWSU/ecMMU1868-TPS), a genome-scale metabolic model of Mus musculus: 43 reactions and 43 genes.

1. Beta-Carotene dioxygenase, EC 1.13.11.63, 1.14.99.36
   Beta-Carotene + Oxygen -> 2 Retinal  (cytoplasm)
   Genes: Bco1

2. Retinal dehydrogenase, EC 1.2.1.36
   H2O + NAD+ + Retinal -> 2 H+ + NADH + All-Trans-Retinoate  (cytoplasm)

3. 4-oxo-retinoic acid formation (oxidation)
   Oxygen + 2 All-Trans-Retinoate -> 2 4-Oxo-13-Cis-Retinoate  (cytoplasm)

4. 13-cis-4-oxo-retinoic acid isomerase
   4-Oxo-13-Cis-Retinoate <-> 13-Cis-Oxo-Retinoic Acid  (cytoplasm)

5. Retinoic acid hydroxylation (P450), EC 1.14.14.1
   H+ + NADPH + Oxygen + All-Trans-Retinoate -> H2O + 4 Hydroxy Retinoic Acid + NADP+  (cytoplasm)

6. 13-cis-retinoic acid isomerase
   All-Trans-Retinoate <-> 13-Cis-Retinoate  (cytoplasm)
   Genes: Gstm2

7. 13-cis-4-oxo-retinoic acid formation (oxidation)
   2 13-Cis-Retinoate + Oxygen -> 2 13-Cis-Oxo-Retinoic Acid  (cytoplasm)

8. Glucuronosyltransferase
   13-Cis-Retinoate + Uridine-5'-Diphosphate-Glucuronate -> 13-Cis-Retinoyl Glucuronide + Uridine Diphosphate  (cytoplasm)
   Genes: Ugt1a1

9. RE2658
   All-Trans-Retinoate <-> 9-Cis-Retinoate  (cytoplasm)

10. Retinal dehydrogenase (NADPH)
   H2O + NADP+ + Retinal -> 2 H+ + NADPH + All-Trans-Retinoate  (cytoplasm)

11. Retinal isomerase (11-cis), EC 5.2.1.3
   Retinal <-> 11-Cis-Retinal  (cytoplasm)

12. Retinol dehydrogenase (11-cis,NADH), EC 1.1.1.315
   NAD+ + 11-Cis-Retinol <-> H+ + NADH + 11-Cis-Retinal  (cytoplasm)
   Genes: Rdh5

13. Retinal isomerase (9-cis)
   Retinal <-> All-Trans-Retinal  (cytoplasm)

14. Retinol dehydrogenase (9-cis,NADH), EC 1.1.1.315
   NAD+ + 9-Cis-Retinol <-> H+ + NADH + All-Trans-Retinal  (cytoplasm)
   Genes: Rdh5

15. Retinol dehydrogenase (all-trans), EC 1.1.1.1, 1.1.1.105
   NAD+ + Retinol <-> H+ + NADH + Retinal  (cytoplasm)
   Genes: Rdh5 or Rdh7 or Rdh19 or Rdh9 or Rdh16 or Rdh16f2 or Rdh1

16. HMR 6672
   13-Cis-Retinal <-> Retinal  (cytoplasm)

17. Retinyl ester hydrolase (9-cis)
   Fatty Acid 9-Cis-Retinol + H2O -> R Total 2 Position + H+ + 9-Cis-Retinol  (cytoplasm)

18. Retinol dehydrogenase (9-cis,NADPH), EC 1.1.1.-
   NADP+ + 9-Cis-Retinol -> H+ + NADPH + All-Trans-Retinal  (cytoplasm)
   Genes: Sdr16c5 or Rdh13 or Rdh12 or Rdh11 or Rdh14 or Rdh8

19. Retinol isomerase (9-cis)
   Retinol <-> 9-Cis-Retinol  (cytoplasm)

20. Retinyl ester hydrolase (9-cis), extracellular
   Fatty Acid 9-Cis-Retinol + H2O -> R Total 2 Position + H+ + 9-Cis-Retinol  (extracellular)

21. Retinyl ester hydrolase (11-cis)
   Fatty Acid 11-Cis-Retinol + H2O -> R Total 2 Position + H+ + 11-Cis-Retinol  (cytoplasm)

22. Retinol dehydrogenase (11-cis,NADPH), EC 1.1.1.-
   NADP+ + 11-Cis-Retinol -> H+ + NADPH + 11-Cis-Retinal  (cytoplasm)
   Genes: Rdh13 or Rdh12 or Rdh11 or Rdh14 or Sdr16c5

23. Retinol isomerase (11-cis), EC 5.2.1.7
   Retinol <-> 11-Cis-Retinol  (cytoplasm)

24. Retinyl ester hydrolase (11-cis), extracellular
   Fatty Acid 11-Cis-Retinol + H2O -> R Total 2 Position + H+ + 11-Cis-Retinol  (extracellular)

25. NADP-Retinol Dehydrogenase
   NADP+ + Retinol -> H+ + NADPH + Retinal  (endoplasmic_reticulum)
   Genes: Rdh11 or Dhrs9 or Rdh8 or Rdh10 or Rdh12 or Dhrs3

26. RE2651
   Retinal <-> All-Trans-Retinal  (endoplasmic_reticulum)

27. Retinal Dehydrogenase
   H2O + NAD+ + All-Trans-Retinal <-> 9-Cis-Retinoate + 2 H+ + NADH  (endoplasmic_reticulum)

28. RE2658
   All-Trans-Retinoate <-> 9-Cis-Retinoate  (endoplasmic_reticulum)

29. RE2655
   Retinal <-> 13-Cis-Retinal  (endoplasmic_reticulum)

30. Retinal Dehydrogenase
   H2O + NAD+ + 13-Cis-Retinal <-> 13-Cis-Retinoate + 2 H+ + NADH  (endoplasmic_reticulum)

31. UDP-glucuronosyltransferase 1-10 precursor, microsomal (13-cis)
   13-Cis-Retinoate + Uridine-5'-Diphosphate-Glucuronate -> 13-Cis-Retinoyl Glucuronide + Uridine Diphosphate  (endoplasmic_reticulum)
   Genes: Ugt1a9 or Ugt1a10 or Ugt2b1 or Ugt2b38 or Ugt2b34 or Ugt2b37 or Ugt2b5 or Ugt2b36 or Ugt2b35 or Ugt1a6a or Ugt1a7c or Ugt1a6b or Ugt1a5 or Ugt1a2 or Ugt1a1

32. RE2659
   All-Trans-Retinoate <-> 13-Cis-Retinoate  (endoplasmic_reticulum)

33. Retinal Dehydrogenase
   H2O + NAD+ + 13-Cis-Retinal <-> 2 H+ + NADH + All-Trans-Retinoate  (endoplasmic_reticulum)

34. UDP-glucuronosyltransferase 1-10 precursor, microsomal, EC 2.4.1.17
   All-Trans-Retinoate + Uridine-5'-Diphosphate-Glucuronate -> Retinoyl Glucuronide + Uridine Diphosphate  (endoplasmic_reticulum)
   Genes: Ugt1a9 or Ugt1a10

35. Retinal:NAD+ Oxidoreductase
   H2O + NAD+ + Retinal -> 2 H+ + NADH + All-Trans-Retinoate  (endoplasmic_reticulum)
   Genes: Aldh1a2 or Aldh1a1

36. Alcohol Dehydrogenase
   NAD+ + Retinol -> H+ + NADH + Retinal  (endoplasmic_reticulum)
   Genes: Hsd17b6 or Rdh5 or Adhfe1 or Sdr16c5 or Adh6b or Adh1 or Adh7 or Adh5 or Adh4

37. Lecithin retinol acyltransferase
   0.0001 Phosphatidylcholine + Retinol -> 0.0001 Lysophosphatidylcholine pool, average acyl composition + 0.0001 Fatty Acid Retinol  (cytoplasm)
   Genes: Lrat

38. Retinyl ester hydrolase
   H2O + 0.0001 Fatty Acid Retinol -> 0.0001 Total fatty acid + H+ + Retinol  (cytoplasm)

39. Retinol dehydrogenase (all-trans,NADPH), EC 1.1.1.-, 1.1.1.300
   NADP+ + Retinol -> H+ + NADPH + Retinal  (cytoplasm)
   Genes: Rdh10 or Rdh13 or Rdh12 or Rdh11 or Sdr16c5 or Rdh14 or Rdh8

40. Retinol isomerase (13-cis)
   Retinol <-> 13-Cis-Retinol  (cytoplasm)

41. Retinol dehydrogenase (13-cis,NADH)
   NAD+ + 13-Cis-Retinol <-> H+ + NADH + 13-Cis-Retinal  (cytoplasm)
   Genes: Rdh5

42. Retinal dehydrogenase
   H2O + NAD+ + 13-Cis-Retinal -> 13-Cis-Retinoate + 2 H+ + NADH  (cytoplasm)

43. Retinal dehydrogenase (NADPH)
   H2O + NADP+ + 13-Cis-Retinal -> 13-Cis-Retinoate + 2 H+ + NADPH  (cytoplasm)

Subsystem: Vitamin A metabolism